# Biosynthesis of amino acids - Paenarthrobacter sp. NyZ202
KEGG pathway pany01230
Organism: Paenarthrobacter sp. NyZ202 (Prokaryotes > Bacteria > Actinomycetota > Paenarthrobacter)
The steps and any description are KEGG's general ones. This genome's genes are matched to them by orthology.
Only part of this genome's gene assignments is listed here.
Class: Pathway map

## Valine/isoleucine biosynthesis, pyruvate => valine / 2-oxobutanoate => isoleucine (module M00019, complete in this genome)
Step 1: Pyruvate => (S)-2-Acetolactate. (S)-2-Acetolactate + CO2 <=> 2 Pyruvate (R00226, EC 2.2.1.6). Catalysed by acetolactate synthase I/II/III large subunit: ACPFL9_05370; acetolactate synthase I/III small subunit: ilvN (ACPFL9_12835).
Step 2: (S)-2-Acetolactate <=> 3-Hydroxy-3-methyl-2-oxobutanoic acid (R05071, EC 1.1.1.86). Catalysed by ketol-acid reductoisomerase: ilvC (ACPFL9_12830).
Step 3: 3-Hydroxy-3-methyl-2-oxobutanoic acid => (R)-2,3-Dihydroxy-3-methylbutanoate. (R)-2,3-Dihydroxy-3-methylbutanoate + NADP+ <=> 3-Hydroxy-3-methyl-2-oxobutanoic acid + NADPH + H+ (R04440, EC 1.1.1.86). Catalysed by ketol-acid reductoisomerase: ilvC.
* Alternative to steps 2-3: (S)-2-Acetolactate => (R)-2,3-Dihydroxy-3-methylbutanoate. (R)-2,3-Dihydroxy-3-methylbutanoate + NADP+ <=> (S)-2-Acetolactate + NADPH + H+ (R04439, EC 1.1.1.86). Catalysed by ketol-acid reductoisomerase: ilvC.
Step 4: (R)-2,3-Dihydroxy-3-methylbutanoate => 3-Methyl-2-oxobutanoic acid. (R)-2,3-Dihydroxy-3-methylbutanoate <=> 3-Methyl-2-oxobutanoic acid + H2O (R04441, EC 4.2.1.9). Catalysed by dihydroxy-acid dehydratase: ilvD (ACPFL9_03045), ilvD (ACPFL9_12845).
Step 5: 3-Methyl-2-oxobutanoic acid <=> L-Valine. L-Valine + 2-Oxoglutarate <=> 3-Methyl-2-oxobutanoic acid + L-Glutamate (R01214, EC 2.6.1.42). Catalysed by branched-chain amino acid aminotransferase: ACPFL9_12780.
Step 6: New starting compound: 2-Oxobutanoate => (S)-2-Aceto-2-hydroxybutanoate. Pyruvate + 2-Oxobutanoate <=> (S)-2-Aceto-2-hydroxybutanoate + CO2 (R08648, EC 2.2.1.6). Catalysed by acetolactate synthase I/II/III large subunit: ACPFL9_05370; acetolactate synthase I/III small subunit: ilvN.
Step 7: (S)-2-Aceto-2-hydroxybutanoate <=> (R)-3-Hydroxy-3-methyl-2-oxopentanoate (R05069, EC 1.1.1.86). Catalysed by ketol-acid reductoisomerase: ilvC.
Step 8: (R)-3-Hydroxy-3-methyl-2-oxopentanoate => (R)-2,3-Dihydroxy-3-methylpentanoate. (R)-2,3-Dihydroxy-3-methylpentanoate + NADP+ <=> (R)-3-Hydroxy-3-methyl-2-oxopentanoate + NADPH + H+ (R05068, EC 1.1.1.86). Catalysed by ketol-acid reductoisomerase: ilvC.
Step 9: (R)-2,3-Dihydroxy-3-methylpentanoate => (S)-3-Methyl-2-oxopentanoic acid. (R)-2,3-Dihydroxy-3-methylpentanoate <=> (S)-3-Methyl-2-oxopentanoic acid + H2O (R05070, EC 4.2.1.9). Catalysed by dihydroxy-acid dehydratase: ilvD.
Step 10: (S)-3-Methyl-2-oxopentanoic acid <=> L-Isoleucine. L-Isoleucine + 2-Oxoglutarate <=> (S)-3-Methyl-2-oxopentanoic acid + L-Glutamate (R02199, EC 2.6.1.42). Catalysed by branched-chain amino acid aminotransferase: ACPFL9_12780.

## Lysine biosynthesis, succinyl-DAP pathway, aspartate => lysine (module M00016, complete in this genome)
Step 1: L-Aspartate => 4-Phospho-L-aspartate. ATP + L-Aspartate <=> ADP + 4-Phospho-L-aspartate (R00480, EC 2.7.2.4). Catalysed by aspartate kinase: ACPFL9_03405.
Step 2: 4-Phospho-L-aspartate => L-Aspartate 4-semialdehyde. L-Aspartate 4-semialdehyde + Orthophosphate + NADP+ <=> 4-Phospho-L-aspartate + NADPH + H+ (R02291, EC 1.2.1.11). Catalysed by aspartate-semialdehyde dehydrogenase: asd (ACPFL9_15265).
Step 3: L-Aspartate 4-semialdehyde => (2S,4S)-4-Hydroxy-2,3,4,5-tetrahydrodipicolinate. Reaction R10147.
Step 4: (2S,4S)-4-Hydroxy-2,3,4,5-tetrahydrodipicolinate => 2,3,4,5-Tetrahydrodipicolinate. 2,3,4,5-Tetrahydrodipicolinate + NAD+ + H2O <=> (2S,4S)-4-Hydroxy-2,3,4,5-tetrahydrodipicolinate + NADH + H+ (R04198, EC 1.17.1.8). Catalysed by 4-hydroxy-tetrahydrodipicolinate reductase: dapB (ACPFL9_07805). Alternatively: 2,3,4,5-Tetrahydrodipicolinate + NADP+ + H2O <=> (2S,4S)-4-Hydroxy-2,3,4,5-tetrahydrodipicolinate + NADPH + H+ (R04199, EC 1.17.1.8). Catalysed by 4-hydroxy-tetrahydrodipicolinate reductase: dapB.
Step 5: 2,3,4,5-Tetrahydrodipicolinate => N-Succinyl-2-L-amino-6-oxoheptanedioate. Succinyl-CoA + 2,3,4,5-Tetrahydrodipicolinate + H2O <=> CoA + N-Succinyl-2-L-amino-6-oxoheptanedioate (R04365, EC 2.3.1.117). Catalysed by 2,3,4,5-tetrahydropyridine-2,6-dicarboxylate N-succinyltransferase: dapD (ACPFL9_14230).
Step 6: N-Succinyl-2-L-amino-6-oxoheptanedioate => N-Succinyl-LL-2,6-diaminoheptanedioate. Reaction R04475.
Step 7: N-Succinyl-LL-2,6-diaminoheptanedioate => LL-2,6-Diaminoheptanedioate. N-Succinyl-LL-2,6-diaminoheptanedioate + H2O <=> Succinate + LL-2,6-Diaminoheptanedioate (R02734, EC 3.5.1.18). Catalysed by succinyl-diaminopimelate desuccinylase: dapE (ACPFL9_14225).
Step 8: LL-2,6-Diaminoheptanedioate <=> meso-2,6-Diaminoheptanedioate (R02735, EC 5.1.1.7). Catalysed by diaminopimelate epimerase: dapF (ACPFL9_07885).
Step 9: meso-2,6-Diaminoheptanedioate => L-Lysine. meso-2,6-Diaminoheptanedioate <=> L-Lysine + CO2 (R00451, EC 4.1.1.20). Catalysed by diaminopimelate decarboxylase: lysA (ACPFL9_13355).

## Shikimate pathway, phosphoenolpyruvate + erythrose-4P => chorismate (module M00022, complete in this genome)
Step 1: Phosphoenolpyruvate + D-Erythrose 4-phosphate => 2-Dehydro-3-deoxy-D-arabino-heptonate 7-phosphate. Reaction R01826.
Step 2: 2-Dehydro-3-deoxy-D-arabino-heptonate 7-phosphate => 3-Dehydroquinate. 2-Dehydro-3-deoxy-D-arabino-heptonate 7-phosphate <=> 3-Dehydroquinate + Orthophosphate (R03083, EC 4.2.3.4). Catalysed by 3-dehydroquinate synthase: aroB (ACPFL9_11745).
Step 3: 3-Dehydroquinate => 3-Dehydroshikimate. 3-Dehydroquinate <=> 3-Dehydroshikimate + H2O (R03084, EC 4.2.1.10). Catalysed by 3-dehydroquinate dehydratase II: aroQ (ACPFL9_16715).
Step 4: 3-Dehydroshikimate => Shikimate. Reaction R02413.
Step 5: Shikimate => Shikimate 3-phosphate. Reaction R02412.
Step 6: Shikimate 3-phosphate => 5-O-(1-Carboxyvinyl)-3-phosphoshikimate. Phosphoenolpyruvate + Shikimate 3-phosphate <=> Orthophosphate + 5-O-(1-Carboxyvinyl)-3-phosphoshikimate (R03460, EC 2.5.1.19). Catalysed by 3-phosphoshikimate 1-carboxyvinyltransferase: aroA (ACPFL9_13510).
Step 7: 5-O-(1-Carboxyvinyl)-3-phosphoshikimate => Chorismate. 5-O-(1-Carboxyvinyl)-3-phosphoshikimate <=> Chorismate + Orthophosphate (R01714, EC 4.2.3.5). Catalysed by chorismate synthase: aroC (ACPFL9_11755).

## Ornithine biosynthesis, glutamate => ornithine (module M00028, complete in this genome)
Step 1: L-Glutamate => N-Acetyl-L-glutamate. Acetyl-CoA + L-Glutamate <=> CoA + N-Acetyl-L-glutamate (R00259, EC 2.3.1.1). Catalysed by N-acetylglutamate synthase: ACPFL9_11805.
Step 2: N-Acetyl-L-glutamate => N-Acetyl-L-glutamate 5-phosphate. ATP + N-Acetyl-L-glutamate <=> ADP + N-Acetyl-L-glutamate 5-phosphate (R02649, EC 2.7.2.8). Catalysed by acetylglutamate kinase: argB (ACPFL9_08070).
Step 3: N-Acetyl-L-glutamate 5-phosphate => N-Acetyl-L-glutamate 5-semialdehyde. N-Acetyl-L-glutamate 5-semialdehyde + Orthophosphate + NADP+ <=> N-Acetyl-L-glutamate 5-phosphate + NADPH + H+ (R03443, EC 1.2.1.38). Catalysed by N-acetyl-gamma-glutamyl-phosphate reductase: argC (ACPFL9_08060).
Step 4: N-Acetyl-L-glutamate 5-semialdehyde => N-Acetylornithine. Reaction R02283.
Step 5: N-Acetylornithine => L-Ornithine. Reaction R00669 or R02282.

## Pentose phosphate pathway, non-oxidative phase, fructose-6P => ribose-5P (module M00007, complete in this genome)
Step 1: D-Fructose 6-phosphate + D-Glyceraldehyde 3-phosphate <=> D-Erythrose 4-phosphate + D-Xylulose 5-phosphate. Reaction R01067.
Step 2: D-Erythrose 4-phosphate + D-Fructose 6-phosphate <=> Sedoheptulose 7-phosphate + D-Glyceraldehyde 3-phosphate. Sedoheptulose 7-phosphate + D-Glyceraldehyde 3-phosphate <=> D-Erythrose 4-phosphate + D-Fructose 6-phosphate (R08575, EC 2.2.1.2). Catalysed by transaldolase: tal (ACPFL9_10855).
Step 3: Sedoheptulose 7-phosphate + D-Glyceraldehyde 3-phosphate <=> D-Ribose 5-phosphate + D-Xylulose 5-phosphate. Reaction R01641.
Step 4: D-Xylulose 5-phosphate <=> D-Ribulose 5-phosphate. D-Ribulose 5-phosphate <=> D-Xylulose 5-phosphate (R01529, EC 5.1.3.1). Catalysed by ribulose-phosphate 3-epimerase: rpe (ACPFL9_08985).
Step 5: D-Ribulose 5-phosphate <=> D-Ribose 5-phosphate. D-Ribose 5-phosphate <=> D-Ribulose 5-phosphate (R01056, EC 5.3.1.6). Catalysed by ribose 5-phosphate isomerase B: ACPFL9_09350.

## Cysteine biosynthesis, serine => cysteine (module M00021, complete in this genome)
Step 1: L-Serine => O-Acetyl-L-serine. L-Serine + Acetyl-CoA <=> O-Acetyl-L-serine + CoA (R00586, EC 2.3.1.30). Catalysed by serine O-acetyltransferase: epsC (ACPFL9_12385).
Step 2: O-Acetyl-L-serine + Hydrogen sulfide => L-Cysteine. O-Acetyl-L-serine + Hydrogen sulfide <=> L-Cysteine + Acetate (R00897, EC 2.5.1.47). Catalysed by cysteine synthase: cysK (ACPFL9_12380).

## Formaldehyde assimilation, ribulose monophosphate pathway (module M00345, complete in this genome)
Step 1: D-Ribulose 5-phosphate + Formaldehyde <=> D-arabino-Hex-3-ulose 6-phosphate (R05338, EC 4.1.2.43). Catalysed by 3-hexulose-6-phosphate synthase: hxlA (ACPFL9_02515).
Step 2: D-arabino-Hex-3-ulose 6-phosphate <=> D-Fructose 6-phosphate (R05339, EC 5.3.1.27). Catalysed by 6-phospho-3-hexuloisomerase: hxlB (ACPFL9_02510).
Step 3: D-Fructose 6-phosphate <=> D-Fructose 1,6-bisphosphate. Reaction R00756.
Step 4: D-Fructose 1,6-bisphosphate <=> D-Glyceraldehyde 3-phosphate. Reaction R01068.

## Proline biosynthesis, glutamate => proline (module M00015, complete in this genome)
Step 1: L-Glutamate => L-Glutamyl 5-phosphate. ATP + L-Glutamate <=> ADP + L-Glutamyl 5-phosphate (R00239, EC 2.7.2.11). Catalysed by glutamate 5-kinase: proB (ACPFL9_12130).
Step 2: L-Glutamyl 5-phosphate => L-Glutamate 5-semialdehyde. Reaction R03313.
Step 3: L-Glutamate 5-semialdehyde => (S)-1-Pyrroline-5-carboxylate. L-Glutamate 5-semialdehyde <=> (S)-1-Pyrroline-5-carboxylate + H2O (R03314). Non-enzymatic.
Step 4: (S)-1-Pyrroline-5-carboxylate => L-Proline. L-Proline + NADP+ <=> (S)-1-Pyrroline-5-carboxylate + NADPH + H+ (R01251, EC 1.5.1.2). Catalysed by pyrroline-5-carboxylate reductase: proC (ACPFL9_16540).

## Threonine biosynthesis, aspartate => homoserine => threonine (module M00018, partly present)
Step 1: L-Aspartate => 4-Phospho-L-aspartate. Reaction R00480 (ACPFL9_03405), as in step 1 of module M00016.
Step 2: 4-Phospho-L-aspartate => L-Aspartate 4-semialdehyde. Reaction R02291 (asd), as in step 2 of module M00016.
Step 3: L-Aspartate 4-semialdehyde => L-Homoserine. Reaction R01773 or R01775.
Step 4: L-Homoserine => O-Phospho-L-homoserine. ATP + L-Homoserine <=> ADP + O-Phospho-L-homoserine (R01771, EC 2.7.1.39). Catalysed by homoserine kinase: thrB (ACPFL9_13340).
Step 5: O-Phospho-L-homoserine => L-Threonine. O-Phospho-L-homoserine + H2O <=> L-Threonine + Orthophosphate (R01466, EC 4.2.3.1). Catalysed by threonine synthase: thrC (ACPFL9_13345).

## Serine biosynthesis, glycerate-3P => serine (module M00020, partly present)
Step 1: 3-Phospho-D-glycerate <=> 3-Phosphonooxypyruvate. Reaction R01513.
Step 2: 3-Phosphonooxypyruvate <=> O-Phospho-L-serine. O-Phospho-L-serine + 2-Oxoglutarate <=> 3-Phosphonooxypyruvate + L-Glutamate (R04173, EC 2.6.1.52). Catalysed by phosphoserine aminotransferase: serC (ACPFL9_05020).
Step 3: O-Phospho-L-serine => L-Serine. O-Phospho-L-serine + H2O <=> L-Serine + Orthophosphate (R00582, EC 3.1.3.3). Catalysed by phosphoserine phosphatase: serB (ACPFL9_10995).

## Arginine biosynthesis, ornithine => arginine (module M00844, partly present)
Step 1: Carbamoyl phosphate + L-Ornithine => L-Citrulline. Carbamoyl phosphate + L-Ornithine <=> Orthophosphate + L-Citrulline (R01398, EC 2.1.3.3). Catalysed by ornithine carbamoyltransferase: argF (ACPFL9_08080).
Step 2: L-Citrulline + L-Aspartate => N-(L-Arginino)succinate. Reaction R01954.
Step 3: N-(L-Arginino)succinate => L-Arginine + Fumarate. N-(L-Arginino)succinate <=> Fumarate + L-Arginine (R01086, EC 4.3.2.1). Catalysed by argininosuccinate lyase: argH (ACPFL9_08095).

## Further reactions
* L-Homoserine => O-Succinyl-L-homoserine. Succinyl-CoA + L-Homoserine <=> CoA + O-Succinyl-L-homoserine (R01777, EC 2.3.1.46). Catalysed by homoserine O-acetyltransferase/O-succinyltransferase: metX (ACPFL9_07285).
* 2-Phospho-D-glycerate <=> Phosphoenolpyruvate. 2-Phospho-D-glycerate <=> Phosphoenolpyruvate + H2O (R00658, EC 4.2.1.11). Catalysed by enolase 1/2/3: eno (ACPFL9_06335).
* Phosphoenolpyruvate => Pyruvate. ATP + Pyruvate <=> ADP + Phosphoenolpyruvate (R00200, EC 2.7.1.40). Catalysed by pyruvate kinase: pyk (ACPFL9_09090).
* L-Methionine => S-Adenosyl-L-methionine. Orthophosphate + Diphosphate + S-Adenosyl-L-methionine <=> ATP + L-Methionine + H2O (R00177, EC 2.5.1.6). Catalysed by S-adenosylmethionine synthetase: metK (ACPFL9_11665).
* Indoleglycerol phosphate => L-Tryptophan. L-Serine + Indoleglycerol phosphate <=> L-Tryptophan + D-Glyceraldehyde 3-phosphate + H2O (R02722, EC 4.2.1.20). Catalysed by tryptophan synthase alpha chain: trpA (ACPFL9_09070).
* (R)-2-Methylmalate => 2-Methylmaleate. (R)-2-Methylmalate <=> 2-Methylmaleate + H2O (R03896, EC 4.2.1.35). Catalysed by 3-isopropylmalate/(R)-2-methylmalate dehydratase large subunit: leuC (ACPFL9_12725); 3-isopropylmalate/(R)-2-methylmalate dehydratase small subunit: leuD (ACPFL9_12720).
* 2-Methylmaleate => D-erythro-3-Methylmalate. 2-Methylmaleate + H2O <=> D-erythro-3-Methylmalate (R03898, EC 4.2.1.35). Catalysed by 3-isopropylmalate/(R)-2-methylmalate dehydratase large subunit: leuC; 3-isopropylmalate/(R)-2-methylmalate dehydratase small subunit: leuD.
* Phenylpyruvate => L-Phenylalanine. L-Phenylalanine + 2-Oxoglutarate <=> Phenylpyruvate + L-Glutamate (R00694, EC 2.6.1.1). Catalysed by aspartate aminotransferase: ACPFL9_15145, ACPFL9_19720.
* 3-(4-Hydroxyphenyl)pyruvate => L-Tyrosine. L-Tyrosine + 2-Oxoglutarate <=> 3-(4-Hydroxyphenyl)pyruvate + L-Glutamate (R00734, EC 2.6.1.1). Catalysed by aspartate aminotransferase: ACPFL9_15145, ACPFL9_19720.
* L-Serine + L-Homocysteine => L-Cystathionine. L-Serine + L-Homocysteine <=> L-Cystathionine + H2O (R01290, EC 4.2.1.22). Catalysed by cystathionine beta-synthase: ACPFL9_10200.
* 5-Phospho-alpha-D-ribose 1-diphosphate => 1-(5-Phospho-D-ribosyl)-ATP. 1-(5-Phospho-D-ribosyl)-ATP + Diphosphate <=> ATP + 5-Phospho-alpha-D-ribose 1-diphosphate (R01071, EC 2.4.2.17). Catalysed by ATP phosphoribosyltransferase: hisG (ACPFL9_09025).
* Phosphoribosyl-AMP => 5-(5-Phospho-D-ribosylaminoformimino)-1-(5-phosphoribosyl)-imidazole-4-carboxamide. Phosphoribosyl-AMP + H2O <=> 5-(5-Phospho-D-ribosylaminoformimino)-1-(5-phosphoribosyl)-imidazole-4-carboxamide (R04037, EC 3.5.4.19). Catalysed by phosphoribosyl-AMP cyclohydrolase: hisI (ACPFL9_09040).
* N-(5'-Phospho-D-1'-ribulosylformimino)-5-amino-1-(5''-phospho-D-ribosyl)-4-imidazolecarboxamide => D-erythro-1-(Imidazol-4-yl)glycerol 3-phosphate. N-(5'-Phospho-D-1'-ribulosylformimino)-5-amino-1-(5''-phospho-D-ribosyl)-4-imidazolecarboxamide + L-Glutamine <=> D-erythro-1-(Imidazol-4-yl)glycerol 3-phosphate + 1-(5'-Phosphoribosyl)-5-amino-4-imidazolecarboxamide + L-Glutamate (R04558, EC 4.3.2.10). Catalysed by imidazole glycerol-phosphate synthase subunit HisF: hisF (ACPFL9_09030); imidazole glycerol-phosphate synthase subunit HisH: hisH (ACPFL9_07925).
* L-Histidinol phosphate => L-Histidinol. L-Histidinol phosphate + H2O <=> L-Histidinol + Orthophosphate (R03013, EC 3.1.3.15). Catalysed by histidinol-phosphatase: hisN (ACPFL9_13520).
* 3-Methyl-2-oxobutanoic acid => alpha-Isopropylmalate. alpha-Isopropylmalate + CoA <=> Acetyl-CoA + 3-Methyl-2-oxobutanoic acid + H2O (R01213, EC 2.3.3.13). Catalysed by 2-isopropylmalate synthase: leuA (ACPFL9_11515).
* alpha-Isopropylmalate => (2R,3S)-3-Isopropylmalate. (2R,3S)-3-Isopropylmalate <=> alpha-Isopropylmalate (R10170, EC 4.2.1.33). Catalysed by 3-isopropylmalate/(R)-2-methylmalate dehydratase large subunit: leuC; 3-isopropylmalate/(R)-2-methylmalate dehydratase small subunit: leuD.
* L-Aspartate <=> Oxaloacetate. L-Aspartate + 2-Oxoglutarate <=> Oxaloacetate + L-Glutamate (R00355, EC 2.6.1.1). Catalysed by aspartate aminotransferase: ACPFL9_15145, ACPFL9_19720.
* L-Glutamate => L-Glutamine. ATP + L-Glutamate + Ammonia <=> ADP + Orthophosphate + L-Glutamine (R00253, EC 6.3.1.2). Catalysed by glutamine synthetase: glnA (ACPFL9_08550), glnA (ACPFL9_08580).
* L-Glutamine => L-Glutamate. 2 L-Glutamate + NADP+ <=> L-Glutamine + 2-Oxoglutarate + NADPH + H+ (R00114, EC 1.4.1.13). Catalysed by glutamate synthase (NADPH) large chain: gltB (ACPFL9_09080); glutamate synthase (NADPH) small chain: ACPFL9_09085.
* Glycine <=> L-Serine. 5,10-Methylenetetrahydrofolate + Glycine + H2O <=> Tetrahydrofolate + L-Serine (R00945, EC 2.1.2.1). Catalysed by glycine hydroxymethyltransferase: glyA (ACPFL9_06170), glyA (ACPFL9_19200), glyA (ACPFL9_20050).
* 2-Oxoglutarate <=> L-Glutamate. L-Alanine + 2-Oxoglutarate <=> Pyruvate + L-Glutamate (R00258, EC 2.6.1.2). Catalysed by alanine-synthesizing transaminase: ACPFL9_14370, ACPFL9_18110.
* (S)-1-Pyrroline-5-carboxylate => L-Proline. L-Proline + NAD+ <=> (S)-1-Pyrroline-5-carboxylate + NADH + H+ (R01248, EC 1.5.1.2). Catalysed by pyrroline-5-carboxylate reductase: proC.
* O-Phospho-L-serine => L-Cysteine. O-Phospho-L-serine + Hydrogen sulfide <=> L-Cysteine + Orthophosphate (R07274, EC 2.5.1.47). Catalysed by cysteine synthase: cysK.
* L-Histidinol => L-Histidine. L-Histidinol + 2 NAD+ + H2O <=> L-Histidine + 2 NADH + 2 H+ (R01158, EC 1.1.1.23). Catalysed by histidinol dehydrogenase: hisD (ACPFL9_08520).
* L-Leucine <=> 4-Methyl-2-oxopentanoate. L-Leucine + 2-Oxoglutarate <=> 4-Methyl-2-oxopentanoate + L-Glutamate (R01090, EC 2.6.1.42). Catalysed by branched-chain amino acid aminotransferase: ACPFL9_12780.

## Modules complete in this genome
* Valine/isoleucine biosynthesis, pyruvate => valine / 2-oxobutanoate => isoleucine (M00019)
* Cysteine biosynthesis, serine => cysteine (M00021)
* Shikimate pathway, phosphoenolpyruvate + erythrose-4P => chorismate (M00022)
* Histidine biosynthesis, PRPP => histidine (M00026)
* Ornithine biosynthesis, glutamate => ornithine (M00028)
* Formaldehyde assimilation, ribulose monophosphate pathway (M00345)
* Glycolysis, core module involving three-carbon compounds (M00002)
* Pentose phosphate pathway, non-oxidative phase, fructose-6P => ribose-5P (M00007)
* Proline biosynthesis, glutamate => proline (M00015)
* Lysine biosynthesis, succinyl-DAP pathway, aspartate => lysine (M00016)
* Isoleucine biosynthesis, threonine => 2-oxobutanoate => isoleucine (M00570)
* Leucine biosynthesis, 2-oxoisovalerate => 2-oxoisocaproate (M00432)
